Lipopolysaccharide biosynthesis in Blattabacterium sp. subsp. Blattella germanica (strain Bge)
Subsystem of Path2Models BMID000000141090, a genome-scale metabolic model of Blattabacterium sp. subsp. Blattella germanica (strain Bge). It holds 2 reactions and 2 genes.
The model assigns no subsystems; reactions are grouped by the KEGG pathway of their KEGG reaction, so a group may be only a fragment of its pathway. Arrows are two-way because the pipeline did not curate directions.

1. 3-Deoxy-D-manno-octulosonate-8-phosphate 8-phosphohydrolase, EC 3.1.3.45
   phosphate + 3-deoxy-D-manno-octulosonate <=> 8-phosphonato-3-deoxy-D-manno-oct-2-ulosonate(3-) + H2O  (intracellular)
   Genes: BLBBGE_201
   KEGG R03350

2. UDP-3-O-[(3R)-3-hydroxymyristoyl]-N-acetylglucosamine amidohydrolase, EC 3.5.1.108
   H2O + UDP-3-O-[(3R)-3-hydroxytetradecanoyl]-N-acetyl-alpha-D-glucosamine <=> UDP-3-O-[(3R)-3-hydroxytetradecanoyl]-D-glucosamine(1-) + acetate  (intracellular)
   Genes: BLBBGE_037
   KEGG R04587

Genes: BLBBGE_201, BLBBGE_037